Pathway: Biosynthesis of amino acids - Fictibacillus phosphorivorans
KEGG pathway fpn01230
Organism: Fictibacillus phosphorivorans (Prokaryotes > Bacteria > Bacilli > Fictibacillus)
The steps and any description are KEGG's general ones. This genome's genes are matched to them by orthology.
Class: Pathway map

This map presents a modular architecture of the biosynthesis pathways of twenty amino acids, which may be viewed as consisting of the core part and its extensions. The core part is the KEGG module for conversion of three-carbon compounds from glyceraldehyde-3P to pyruvate, together with the pathways around serine and glycine. This KEGG module is the most conserved one in the KEGG MODULE database and is found in almost all the completely sequenced genomes. The extensions are the pathways containing the reaction modules RM001, RM033, RM032, and RM002 for biosynthesis of branched-chain amino acids (left) and basic amino acids (bottom), and the pathways for biosynthesis of histidine and aromatic amino acids (top right). It is interesting to note that the so-called essential amino acids that cannot be synthesized in human and other organisms generally appear in these extensions. Furthermore, the bottom extension of basic amino acids appears to be most divergent containing multiple pathways for lysine biosynthesis and multiple gene sets for arginine biosynthesis.

## Valine/isoleucine biosynthesis, pyruvate => valine / 2-oxobutanoate => isoleucine (module M00019, complete in this genome)
Step 1: Pyruvate => (S)-2-Acetolactate. (S)-2-Acetolactate + CO2 <=> 2 Pyruvate (R00226, EC 2.2.1.6). Catalysed by acetolactate synthase I/II/III large subunit: ABE65_011800, ABE65_015160; acetolactate synthase I/III small subunit: ABE65_015155.
Step 2: (S)-2-Acetolactate <=> 3-Hydroxy-3-methyl-2-oxobutanoic acid (R05071, EC 1.1.1.86). Catalysed by ketol-acid reductoisomerase: ABE65_015150.
Step 3: 3-Hydroxy-3-methyl-2-oxobutanoic acid => (R)-2,3-Dihydroxy-3-methylbutanoate. (R)-2,3-Dihydroxy-3-methylbutanoate + NADP+ <=> 3-Hydroxy-3-methyl-2-oxobutanoic acid + NADPH + H+ (R04440, EC 1.1.1.86). Catalysed by ketol-acid reductoisomerase: ABE65_015150.
* Alternative to steps 2-3: (S)-2-Acetolactate => (R)-2,3-Dihydroxy-3-methylbutanoate. (R)-2,3-Dihydroxy-3-methylbutanoate + NADP+ <=> (S)-2-Acetolactate + NADPH + H+ (R04439, EC 1.1.1.86). Catalysed by ketol-acid reductoisomerase: ABE65_015150.
Step 4: (R)-2,3-Dihydroxy-3-methylbutanoate => 3-Methyl-2-oxobutanoic acid. (R)-2,3-Dihydroxy-3-methylbutanoate <=> 3-Methyl-2-oxobutanoic acid + H2O (R04441, EC 4.2.1.9). Catalysed by dihydroxy-acid dehydratase: ABE65_015165.
Step 5: 3-Methyl-2-oxobutanoic acid <=> L-Valine. L-Valine + 2-Oxoglutarate <=> 3-Methyl-2-oxobutanoic acid + L-Glutamate (R01214, EC 2.6.1.42). Catalysed by branched-chain amino acid aminotransferase: ABE65_015170.
Step 6: New starting compound: 2-Oxobutanoate => (S)-2-Aceto-2-hydroxybutanoate. Pyruvate + 2-Oxobutanoate <=> (S)-2-Aceto-2-hydroxybutanoate + CO2 (R08648, EC 2.2.1.6). Catalysed by acetolactate synthase I/II/III large subunit: ABE65_011800, ABE65_015160; acetolactate synthase I/III small subunit: ABE65_015155.
Step 7: (S)-2-Aceto-2-hydroxybutanoate <=> (R)-3-Hydroxy-3-methyl-2-oxopentanoate (R05069, EC 1.1.1.86). Catalysed by ketol-acid reductoisomerase: ABE65_015150.
Step 8: (R)-3-Hydroxy-3-methyl-2-oxopentanoate => (R)-2,3-Dihydroxy-3-methylpentanoate. (R)-2,3-Dihydroxy-3-methylpentanoate + NADP+ <=> (R)-3-Hydroxy-3-methyl-2-oxopentanoate + NADPH + H+ (R05068, EC 1.1.1.86). Catalysed by ketol-acid reductoisomerase: ABE65_015150.
Step 9: (R)-2,3-Dihydroxy-3-methylpentanoate => (S)-3-Methyl-2-oxopentanoic acid. (R)-2,3-Dihydroxy-3-methylpentanoate <=> (S)-3-Methyl-2-oxopentanoic acid + H2O (R05070, EC 4.2.1.9). Catalysed by dihydroxy-acid dehydratase: ABE65_015165.
Step 10: (S)-3-Methyl-2-oxopentanoic acid <=> L-Isoleucine. L-Isoleucine + 2-Oxoglutarate <=> (S)-3-Methyl-2-oxopentanoic acid + L-Glutamate (R02199, EC 2.6.1.42). Catalysed by branched-chain amino acid aminotransferase: ABE65_015170.

## Lysine biosynthesis, acetyl-DAP pathway, aspartate => lysine (module M00525, complete in this genome)
Step 1: L-Aspartate => 4-Phospho-L-aspartate. ATP + L-Aspartate <=> ADP + 4-Phospho-L-aspartate (R00480, EC 2.7.2.4). Catalysed by aspartate kinase: ABE65_008915, ABE65_015255.
Step 2: 4-Phospho-L-aspartate => L-Aspartate 4-semialdehyde. L-Aspartate 4-semialdehyde + Orthophosphate + NADP+ <=> 4-Phospho-L-aspartate + NADPH + H+ (R02291, EC 1.2.1.11). Catalysed by aspartate-semialdehyde dehydrogenase: ABE65_008910.
Step 3: L-Aspartate 4-semialdehyde => (2S,4S)-4-Hydroxy-2,3,4,5-tetrahydrodipicolinate. L-Aspartate 4-semialdehyde + Pyruvate <=> (2S,4S)-4-Hydroxy-2,3,4,5-tetrahydrodipicolinate + H2O (R10147, EC 4.3.3.7). Catalysed by 4-hydroxy-tetrahydrodipicolinate synthase: ABE65_007005, ABE65_008920.
Step 4: (2S,4S)-4-Hydroxy-2,3,4,5-tetrahydrodipicolinate => 2,3,4,5-Tetrahydrodipicolinate. 2,3,4,5-Tetrahydrodipicolinate + NAD+ + H2O <=> (2S,4S)-4-Hydroxy-2,3,4,5-tetrahydrodipicolinate + NADH + H+ (R04198, EC 1.17.1.8). Catalysed by 4-hydroxy-tetrahydrodipicolinate reductase: ABE65_012995. Alternatively: 2,3,4,5-Tetrahydrodipicolinate + NADP+ + H2O <=> (2S,4S)-4-Hydroxy-2,3,4,5-tetrahydrodipicolinate + NADPH + H+ (R04199, EC 1.17.1.8). Catalysed by 4-hydroxy-tetrahydrodipicolinate reductase: ABE65_012995.
Step 5: 2,3,4,5-Tetrahydrodipicolinate => N-Acetyl-L-2-amino-6-oxopimelate. 2,3,4,5-Tetrahydrodipicolinate + Acetyl-CoA + H2O <=> N-Acetyl-L-2-amino-6-oxopimelate + CoA (R04364, EC 2.3.1.89). Catalysed by tetrahydrodipicolinate N-acetyltransferase: ABE65_007775.
Step 6: N-Acetyl-L-2-amino-6-oxopimelate => N6-Acetyl-LL-2,6-diaminoheptanedioate. N6-Acetyl-LL-2,6-diaminoheptanedioate + 2-Oxoglutarate <=> N-Acetyl-L-2-amino-6-oxopimelate + L-Glutamate (R04467, EC 2.6.1.-). Catalysed by aminotransferase: ABE65_009335.
Step 7: N6-Acetyl-LL-2,6-diaminoheptanedioate => LL-2,6-Diaminoheptanedioate. N6-Acetyl-LL-2,6-diaminoheptanedioate + H2O <=> Acetate + LL-2,6-Diaminoheptanedioate (R02733, EC 3.5.1.47). Catalysed by N-acetyldiaminopimelate deacetylase: ABE65_007780.
Step 8: LL-2,6-Diaminoheptanedioate <=> meso-2,6-Diaminoheptanedioate (R02735, EC 5.1.1.7). Catalysed by diaminopimelate epimerase: ABE65_016515.
Step 9: meso-2,6-Diaminoheptanedioate => L-Lysine. meso-2,6-Diaminoheptanedioate <=> L-Lysine + CO2 (R00451, EC 4.1.1.20). Catalysed by diaminopimelate decarboxylase: ABE65_013390.

## Histidine biosynthesis, PRPP => histidine (module M00026, complete in this genome)
Step 1: 5-Phospho-alpha-D-ribose 1-diphosphate => 1-(5-Phospho-D-ribosyl)-ATP. 1-(5-Phospho-D-ribosyl)-ATP + Diphosphate <=> ATP + 5-Phospho-alpha-D-ribose 1-diphosphate (R01071, EC 2.4.2.17). Catalysed by ATP phosphoribosyltransferase: ABE65_017300; ATP phosphoribosyltransferase regulatory subunit: ABE65_017305.
Step 2: 1-(5-Phospho-D-ribosyl)-ATP => Phosphoribosyl-AMP. 1-(5-Phospho-D-ribosyl)-ATP + H2O <=> Phosphoribosyl-AMP + Diphosphate (R04035, EC 3.6.1.31). Catalysed by phosphoribosyl-AMP cyclohydrolase / phosphoribosyl-ATP pyrophosphohydrolase: ABE65_017270.
Step 3: Phosphoribosyl-AMP => 5-(5-Phospho-D-ribosylaminoformimino)-1-(5-phosphoribosyl)-imidazole-4-carboxamide. Phosphoribosyl-AMP + H2O <=> 5-(5-Phospho-D-ribosylaminoformimino)-1-(5-phosphoribosyl)-imidazole-4-carboxamide (R04037, EC 3.5.4.19). Catalysed by phosphoribosyl-AMP cyclohydrolase / phosphoribosyl-ATP pyrophosphohydrolase: ABE65_017270.
Step 4: 5-(5-Phospho-D-ribosylaminoformimino)-1-(5-phosphoribosyl)-imidazole-4-carboxamide <=> N-(5'-Phospho-D-1'-ribulosylformimino)-5-amino-1-(5''-phospho-D-ribosyl)-4-imidazolecarboxamide (R04640, EC 5.3.1.16). Catalysed by phosphoribosylformimino-5-aminoimidazole carboxamide ribotide isomerase: ABE65_017280.
Step 5: N-(5'-Phospho-D-1'-ribulosylformimino)-5-amino-1-(5''-phospho-D-ribosyl)-4-imidazolecarboxamide => D-erythro-1-(Imidazol-4-yl)glycerol 3-phosphate. N-(5'-Phospho-D-1'-ribulosylformimino)-5-amino-1-(5''-phospho-D-ribosyl)-4-imidazolecarboxamide + L-Glutamine <=> D-erythro-1-(Imidazol-4-yl)glycerol 3-phosphate + 1-(5'-Phosphoribosyl)-5-amino-4-imidazolecarboxamide + L-Glutamate (R04558, EC 4.3.2.10). Catalysed by imidazole glycerol-phosphate synthase subunit HisF: ABE65_017275; imidazole glycerol-phosphate synthase subunit HisH: hisH (ABE65_017285).
Step 6: D-erythro-1-(Imidazol-4-yl)glycerol 3-phosphate => 3-(Imidazol-4-yl)-2-oxopropyl phosphate. D-erythro-1-(Imidazol-4-yl)glycerol 3-phosphate <=> 3-(Imidazol-4-yl)-2-oxopropyl phosphate + H2O (R03457, EC 4.2.1.19). Catalysed by imidazoleglycerol-phosphate dehydratase: ABE65_017290.
Step 7: 3-(Imidazol-4-yl)-2-oxopropyl phosphate => L-Histidinol phosphate. L-Histidinol phosphate + 2-Oxoglutarate <=> 3-(Imidazol-4-yl)-2-oxopropyl phosphate + L-Glutamate (R03243, EC 2.6.1.9). Catalysed by histidinol-phosphate aminotransferase: ABE65_013060.
Step 8: L-Histidinol phosphate => L-Histidinol. L-Histidinol phosphate + H2O <=> L-Histidinol + Orthophosphate (R03013, EC 3.1.3.15). Catalysed by histidinol-phosphatase (PHP family): ABE65_012695, ABE65_013295, ABE65_015680.
Step 9: L-Histidinol => L-Histidinal. L-Histidinol + NAD+ <=> L-Histidinal + NADH + H+ (R03012, EC 1.1.1.23). Catalysed by histidinol dehydrogenase: ABE65_017295.
Step 10: L-Histidinal => L-Histidine. L-Histidinal + H2O + NAD+ <=> L-Histidine + NADH + H+ (R01163, EC 1.1.1.23). Catalysed by histidinol dehydrogenase: ABE65_017295.

## Shikimate pathway, phosphoenolpyruvate + erythrose-4P => chorismate (module M00022, complete in this genome)
Step 1: Phosphoenolpyruvate + D-Erythrose 4-phosphate => 2-Dehydro-3-deoxy-D-arabino-heptonate 7-phosphate. Phosphoenolpyruvate + D-Erythrose 4-phosphate + H2O <=> 2-Dehydro-3-deoxy-D-arabino-heptonate 7-phosphate + Orthophosphate (R01826, EC 2.5.1.54). Catalysed by 3-deoxy-7-phosphoheptulonate synthase / chorismate mutase: ABE65_009690, ABE65_015755.
Step 2: 2-Dehydro-3-deoxy-D-arabino-heptonate 7-phosphate => 3-Dehydroquinate. 2-Dehydro-3-deoxy-D-arabino-heptonate 7-phosphate <=> 3-Dehydroquinate + Orthophosphate (R03083, EC 4.2.3.4). Catalysed by 3-dehydroquinate synthase: ABE65_009700.
Step 3: 3-Dehydroquinate => 3-Dehydroshikimate. 3-Dehydroquinate <=> 3-Dehydroshikimate + H2O (R03084, EC 4.2.1.10). Catalysed by 3-dehydroquinate dehydratase II: ABE65_013870.
Step 4: 3-Dehydroshikimate => Shikimate. Shikimate + NADP+ <=> 3-Dehydroshikimate + NADPH + H+ (R02413, EC 1.1.1.25). Catalysed by shikimate dehydrogenase: ABE65_014560.
Step 5: Shikimate => Shikimate 3-phosphate. ATP + Shikimate <=> ADP + Shikimate 3-phosphate (R02412, EC 2.7.1.71). Catalysed by shikimate kinase: ABE65_013950.
Step 6: Shikimate 3-phosphate => 5-O-(1-Carboxyvinyl)-3-phosphoshikimate. Phosphoenolpyruvate + Shikimate 3-phosphate <=> Orthophosphate + 5-O-(1-Carboxyvinyl)-3-phosphoshikimate (R03460, EC 2.5.1.19). Catalysed by 3-phosphoshikimate 1-carboxyvinyltransferase: ABE65_009710.
Step 7: 5-O-(1-Carboxyvinyl)-3-phosphoshikimate => Chorismate. 5-O-(1-Carboxyvinyl)-3-phosphoshikimate <=> Chorismate + Orthophosphate (R01714, EC 4.2.3.5). Catalysed by chorismate synthase: ABE65_009695.

## Glycolysis, core module involving three-carbon compounds (module M00002, complete in this genome)
Step 1: Glycerone phosphate <=> D-Glyceraldehyde 3-phosphate. D-Glyceraldehyde 3-phosphate <=> Glycerone phosphate (R01015, EC 5.3.1.1). Catalysed by triosephosphate isomerase (TIM): tpiA (ABE65_017175).
Step 2: D-Glyceraldehyde 3-phosphate <=> 3-Phospho-D-glyceroyl phosphate. D-Glyceraldehyde 3-phosphate + Orthophosphate + NAD+ <=> 3-Phospho-D-glyceroyl phosphate + NADH + H+ (R01061, EC 1.2.1.12, 1.2.1.59). Catalysed by glyceraldehyde 3-phosphate dehydrogenase (phosphorylating): ABE65_017185; glyceraldehyde-3-phosphate dehydrogenase (NAD(P)+) (phosphorylating): ABE65_015440. Alternatively: D-Glyceraldehyde 3-phosphate + Orthophosphate + NADP+ <=> 3-Phospho-D-glyceroyl phosphate + NADPH + H+ (R01063, EC 1.2.1.59). Catalysed by glyceraldehyde-3-phosphate dehydrogenase (NAD(P)+) (phosphorylating): ABE65_015440.
Step 3: 3-Phospho-D-glyceroyl phosphate <=> 3-Phospho-D-glycerate. ATP + 3-Phospho-D-glycerate <=> ADP + 3-Phospho-D-glyceroyl phosphate (R01512, EC 2.7.2.3). Catalysed by phosphoglycerate kinase: pgk (ABE65_017180).
Step 4: 3-Phospho-D-glycerate <=> 2-Phospho-D-glycerate. 2-Phospho-D-glycerate <=> 3-Phospho-D-glycerate (R01518, EC 5.4.2.11, 5.4.2.12). Catalysed by 2,3-bisphosphoglycerate-dependent phosphoglycerate mutase: ABE65_003980, ABE65_017655; 2,3-bisphosphoglycerate-independent phosphoglycerate mutase: ABE65_017170; 2,3-bisphosphoglycerate-dependent phosphoglycerate mutase: ABE65_015270.
Step 5: 2-Phospho-D-glycerate <=> Phosphoenolpyruvate. 2-Phospho-D-glycerate <=> Phosphoenolpyruvate + H2O (R00658, EC 4.2.1.11). Catalysed by enolase 1/2/3: eno (ABE65_017165).
Step 6: Phosphoenolpyruvate => Pyruvate. ATP + Pyruvate <=> ADP + Phosphoenolpyruvate (R00200, EC 2.7.1.40). Catalysed by pyruvate kinase: ABE65_015510.

## Ornithine biosynthesis, glutamate => ornithine (module M00028, complete in this genome)
Step 1: L-Glutamate => N-Acetyl-L-glutamate. Acetyl-CoA + L-Glutamate <=> CoA + N-Acetyl-L-glutamate (R00259, EC 2.3.1.1). Catalysed by glutamate N-acetyltransferase / amino-acid N-acetyltransferase: ABE65_016585.
Step 2: N-Acetyl-L-glutamate => N-Acetyl-L-glutamate 5-phosphate. ATP + N-Acetyl-L-glutamate <=> ADP + N-Acetyl-L-glutamate 5-phosphate (R02649, EC 2.7.2.8). Catalysed by acetylglutamate kinase: ABE65_016580.
Step 3: N-Acetyl-L-glutamate 5-phosphate => N-Acetyl-L-glutamate 5-semialdehyde. N-Acetyl-L-glutamate 5-semialdehyde + Orthophosphate + NADP+ <=> N-Acetyl-L-glutamate 5-phosphate + NADPH + H+ (R03443, EC 1.2.1.38). Catalysed by N-acetyl-gamma-glutamyl-phosphate reductase: ABE65_016590.
Step 4: N-Acetyl-L-glutamate 5-semialdehyde => N-Acetylornithine. N-Acetylornithine + 2-Oxoglutarate <=> N-Acetyl-L-glutamate 5-semialdehyde + L-Glutamate (R02283, EC 2.6.1.11). Catalysed by acetylornithine/N-succinyldiaminopimelate aminotransferase: ABE65_016575.
Step 5: N-Acetylornithine => L-Ornithine. N-Acetylornithine + H2O <=> Acetate + L-Ornithine (R00669, EC 3.5.1.16). Catalysed by acetylornithine deacetylase: ABE65_009405. Alternatively: N-Acetylornithine + L-Glutamate <=> L-Ornithine + N-Acetyl-L-glutamate (R02282, EC 2.3.1.35). Catalysed by glutamate N-acetyltransferase / amino-acid N-acetyltransferase: ABE65_016585.

## Threonine biosynthesis, aspartate => homoserine => threonine (module M00018, complete in this genome)
Step 1: L-Aspartate => 4-Phospho-L-aspartate. Reaction R00480 (ABE65_008915, ABE65_015255), as in step 1 of module M00525.
Step 2: 4-Phospho-L-aspartate => L-Aspartate 4-semialdehyde. Reaction R02291 (ABE65_008910), as in step 2 of module M00525.
Step 3: L-Aspartate 4-semialdehyde => L-Homoserine. L-Homoserine + NAD+ <=> L-Aspartate 4-semialdehyde + NADH + H+ (R01773, EC 1.1.1.3). Catalysed by homoserine dehydrogenase: ABE65_017020. Alternatively: L-Homoserine + NADP+ <=> L-Aspartate 4-semialdehyde + NADPH + H+ (R01775, EC 1.1.1.3). Catalysed by homoserine dehydrogenase: ABE65_017020.
Step 4: L-Homoserine => O-Phospho-L-homoserine. ATP + L-Homoserine <=> ADP + O-Phospho-L-homoserine (R01771, EC 2.7.1.39). Catalysed by homoserine kinase: ABE65_017030.
Step 5: O-Phospho-L-homoserine => L-Threonine. O-Phospho-L-homoserine + H2O <=> L-Threonine + Orthophosphate (R01466, EC 4.2.3.1). Catalysed by threonine synthase: ABE65_017025.

## Cysteine biosynthesis, methionine => cysteine (module M00609, complete in this genome)
Step 1: L-Methionine => S-Adenosyl-L-methionine. Orthophosphate + Diphosphate + S-Adenosyl-L-methionine <=> ATP + L-Methionine + H2O (R00177, EC 2.5.1.6). Catalysed by S-adenosylmethionine synthetase: ABE65_016045.
Step 2: S-Adenosyl-L-methionine <=> S-Adenosyl-L-homocysteine (R10404, EC 2.1.1.-). Catalysed by putative AdoMet-dependent methyltransferase: ABE65_014695.
Step 3: S-Adenosyl-L-homocysteine => S-Ribosyl-L-homocysteine. S-Adenosyl-L-homocysteine + H2O <=> S-Ribosyl-L-homocysteine + Adenine (R00194, EC 3.2.2.9). Catalysed by adenosylhomocysteine nucleosidase: ABE65_006060, ABE65_010715, ABE65_014690, ABE65_015745.
Step 4: S-Ribosyl-L-homocysteine => L-Homocysteine. S-Ribosyl-L-homocysteine <=> (S)-4,5-Dihydroxypentane-2,3-dione + L-Homocysteine (R01291, EC 4.4.1.21). Catalysed by S-ribosylhomocysteine lyase: ABE65_014685.
Step 5: L-Homocysteine => L-Cystathionine. O-Acetyl-L-serine + L-Homocysteine <=> L-Cystathionine + Acetate (R10305, EC 2.5.1.134). Catalysed by cystathionine beta-synthase (O-acetyl-L-serine): ABE65_014680.
Step 6: L-Cystathionine => L-Cysteine. L-Cystathionine + H2O <=> L-Cysteine + Ammonia + 2-Oxobutanoate (R01001, EC 4.4.1.1). Catalysed by cystathionine gamma-lyase / homocysteine desulfhydrase: ABE65_014675.

## Pentose phosphate pathway, non-oxidative phase, fructose-6P => ribose-5P (module M00007, complete in this genome)
Step 1: D-Fructose 6-phosphate + D-Glyceraldehyde 3-phosphate <=> D-Erythrose 4-phosphate + D-Xylulose 5-phosphate (R01067, EC 2.2.1.1). Catalysed by transketolase: ABE65_009150.
Step 2: D-Erythrose 4-phosphate + D-Fructose 6-phosphate <=> Sedoheptulose 7-phosphate + D-Glyceraldehyde 3-phosphate. Sedoheptulose 7-phosphate + D-Glyceraldehyde 3-phosphate <=> D-Erythrose 4-phosphate + D-Fructose 6-phosphate (R08575, EC 2.2.1.2). Catalysed by transaldolase: ABE65_020235.
Step 3: Sedoheptulose 7-phosphate + D-Glyceraldehyde 3-phosphate <=> D-Ribose 5-phosphate + D-Xylulose 5-phosphate (R01641, EC 2.2.1.1). Catalysed by transketolase: ABE65_009150.
Step 4: D-Xylulose 5-phosphate <=> D-Ribulose 5-phosphate. D-Ribulose 5-phosphate <=> D-Xylulose 5-phosphate (R01529, EC 5.1.3.1). Catalysed by ribulose-phosphate 3-epimerase: ABE65_008400.
Step 5: D-Ribulose 5-phosphate <=> D-Ribose 5-phosphate. D-Ribose 5-phosphate <=> D-Ribulose 5-phosphate (R01056, EC 5.3.1.6). Catalysed by ribose 5-phosphate isomerase B: ABE65_020110.

## Citrate cycle, first carbon oxidation, oxaloacetate => 2-oxoglutarate (module M00010, complete in this genome)
Step 1: Oxaloacetate + Acetyl-CoA => Citrate. Citrate + CoA <=> Acetyl-CoA + H2O + Oxaloacetate (R00351, EC 2.3.3.1, 2.3.3.5). Catalysed by citrate synthase: ABE65_015490, ABE65_017930.
Step 2: Citrate => Isocitrate. Citrate <=> cis-Aconitate + H2O (R01325, EC 4.2.1.3). Catalysed by aconitate hydratase: ABE65_009260. Then: Isocitrate <=> cis-Aconitate + H2O (R01900, EC 4.2.1.3). Catalysed by aconitate hydratase: ABE65_009260. Alternatively: Citrate <=> Isocitrate (R01324, EC 4.2.1.3). Catalysed by aconitate hydratase: ABE65_009260.
Step 3: Isocitrate => 2-Oxoglutarate. Isocitrate + NADP+ <=> Oxalosuccinate + NADPH + H+ (R01899, EC 1.1.1.42). Catalysed by isocitrate dehydrogenase: ABE65_015485. Then: Oxalosuccinate <=> 2-Oxoglutarate + CO2 (R00268, EC 1.1.1.42). Catalysed by isocitrate dehydrogenase: ABE65_015485. Alternatively: Isocitrate + NADP+ <=> 2-Oxoglutarate + CO2 + NADPH + H+ (R00267, EC 1.1.1.42). Catalysed by isocitrate dehydrogenase: ABE65_015485.

## Proline biosynthesis, glutamate => proline (module M00015, complete in this genome)
Step 1: L-Glutamate => L-Glutamyl 5-phosphate. ATP + L-Glutamate <=> ADP + L-Glutamyl 5-phosphate (R00239, EC 2.7.2.11). Catalysed by glutamate 5-kinase: ABE65_002190.
Step 2: L-Glutamyl 5-phosphate => L-Glutamate 5-semialdehyde. L-Glutamate 5-semialdehyde + Orthophosphate + NADP+ <=> L-Glutamyl 5-phosphate + NADPH + H+ (R03313, EC 1.2.1.41). Catalysed by glutamate-5-semialdehyde dehydrogenase: proA (ABE65_002185).
Step 3: L-Glutamate 5-semialdehyde => (S)-1-Pyrroline-5-carboxylate. L-Glutamate 5-semialdehyde <=> (S)-1-Pyrroline-5-carboxylate + H2O (R03314). Non-enzymatic.
Step 4: (S)-1-Pyrroline-5-carboxylate => L-Proline. L-Proline + NADP+ <=> (S)-1-Pyrroline-5-carboxylate + NADPH + H+ (R01251, EC 1.5.1.2). Catalysed by pyrroline-5-carboxylate reductase: ABE65_009620, ABE65_013605, ABE65_020770.

## Arginine biosynthesis, ornithine => arginine (module M00844, complete in this genome)
Step 1: Carbamoyl phosphate + L-Ornithine => L-Citrulline. Carbamoyl phosphate + L-Ornithine <=> Orthophosphate + L-Citrulline (R01398, EC 2.1.3.3). Catalysed by ornithine carbamoyltransferase: ABE65_016560.
Step 2: L-Citrulline + L-Aspartate => N-(L-Arginino)succinate. ATP + L-Citrulline + L-Aspartate <=> AMP + Diphosphate + N-(L-Arginino)succinate (R01954, EC 6.3.4.5). Catalysed by argininosuccinate synthase: ABE65_015595.
Step 3: N-(L-Arginino)succinate => L-Arginine + Fumarate. N-(L-Arginino)succinate <=> Fumarate + L-Arginine (R01086, EC 4.3.2.1). Catalysed by argininosuccinate lyase: ABE65_015590, ABE65_018425.

## Cysteine biosynthesis, serine => cysteine (module M00021, complete in this genome)
Step 1: L-Serine => O-Acetyl-L-serine. L-Serine + Acetyl-CoA <=> O-Acetyl-L-serine + CoA (R00586, EC 2.3.1.30). Catalysed by serine O-acetyltransferase: ABE65_000495.
Step 2: O-Acetyl-L-serine + Hydrogen sulfide => L-Cysteine. O-Acetyl-L-serine + Hydrogen sulfide <=> L-Cysteine + Acetate (R00897, EC 2.5.1.47). Catalysed by cysteine synthase: ABE65_000375, ABE65_015910.

## Lysine biosynthesis, succinyl-DAP pathway, aspartate => lysine (module M00016, partly present)
Step 1: L-Aspartate => 4-Phospho-L-aspartate. Reaction R00480 (ABE65_008915, ABE65_015255), as in step 1 of module M00525.
Step 2: 4-Phospho-L-aspartate => L-Aspartate 4-semialdehyde. Reaction R02291 (ABE65_008910), as in step 2 of module M00525.
Step 3: L-Aspartate 4-semialdehyde => (2S,4S)-4-Hydroxy-2,3,4,5-tetrahydrodipicolinate. Reaction R10147 (ABE65_007005, ABE65_008920), as in step 3 of module M00525.
Step 4: (2S,4S)-4-Hydroxy-2,3,4,5-tetrahydrodipicolinate => 2,3,4,5-Tetrahydrodipicolinate. Reaction R04198 (ABE65_012995), as in step 4 of module M00525. Alternatively: Reaction R04199 (ABE65_012995), as in step 4 of module M00525.
Step 5: 2,3,4,5-Tetrahydrodipicolinate => N-Succinyl-2-L-amino-6-oxoheptanedioate. Reaction R04365. No gene is listed for this step.
Step 6: N-Succinyl-2-L-amino-6-oxoheptanedioate => N-Succinyl-LL-2,6-diaminoheptanedioate. N-Succinyl-LL-2,6-diaminoheptanedioate + 2-Oxoglutarate <=> N-Succinyl-2-L-amino-6-oxoheptanedioate + L-Glutamate (R04475, EC 2.6.1.17). Catalysed by acetylornithine/N-succinyldiaminopimelate aminotransferase: ABE65_016575.
Step 7: N-Succinyl-LL-2,6-diaminoheptanedioate => LL-2,6-Diaminoheptanedioate. N-Succinyl-LL-2,6-diaminoheptanedioate + H2O <=> Succinate + LL-2,6-Diaminoheptanedioate (R02734, EC 3.5.1.18). Catalysed by succinyl-diaminopimelate desuccinylase: ABE65_015920.
Step 8: LL-2,6-Diaminoheptanedioate => meso-2,6-Diaminoheptanedioate. Reaction R02735 (ABE65_016515), as in step 8 of module M00525.
Step 9: meso-2,6-Diaminoheptanedioate => L-Lysine. Reaction R00451 (ABE65_013390), as in step 9 of module M00525.

## Methionine biosynthesis, aspartate => homoserine => methionine (module M00017, partly present)
Step 1: L-Aspartate => 4-Phospho-L-aspartate. Reaction R00480 (ABE65_008915, ABE65_015255), as in step 1 of module M00525.
Step 2: 4-Phospho-L-aspartate => L-Aspartate 4-semialdehyde. Reaction R02291 (ABE65_008910), as in step 2 of module M00525.
Step 3: L-Aspartate 4-semialdehyde => L-Homoserine. Reaction R01773 (ABE65_017020), as in step 3 of module M00018. Alternatively: Reaction R01775 (ABE65_017020), as in step 3 of module M00018.
Step 4: L-Homoserine => O-Succinyl-L-homoserine. Succinyl-CoA + L-Homoserine <=> CoA + O-Succinyl-L-homoserine (R01777, EC 2.3.1.46). Catalysed by homoserine O-acetyltransferase/O-succinyltransferase: ABE65_004500.
Step 5: O-Succinyl-L-homoserine => L-Cystathionine. Reaction R03260. No gene is listed for this step.
Step 6: From the product of step 3: L-Homoserine => O-Phospho-L-homoserine. Reaction R01771 (ABE65_017030), as in step 4 of module M00018.
Step 7: O-Phospho-L-homoserine => L-Cystathionine. Reaction R13363. No gene is listed for this step.
Step 8: L-Cystathionine => L-Homocysteine. Reaction R01286. No gene is listed for this step.
Step 9: L-Homocysteine => L-Methionine. 5-Methyltetrahydrofolate + L-Homocysteine <=> Tetrahydrofolate + L-Methionine (R00946, EC 2.1.1.13). Catalysed by 5-methyltetrahydrofolate--homocysteine methyltransferase: ABE65_010010; methionine synthase / methylenetetrahydrofolate reductase (NADH): ABE65_010015.

## Tryptophan biosynthesis, chorismate => tryptophan (module M00023, partly present)
Step 1: Chorismate => Anthranilate. Chorismate + Ammonia <=> Anthranilate + Pyruvate + H2O (R00985, EC 4.1.3.27). Catalysed by anthranilate synthase component I: ABE65_017225. Alternatively: Chorismate + L-Glutamine <=> Anthranilate + Pyruvate + L-Glutamate (R00986, EC 4.1.3.27). Catalysed by anthranilate synthase component I: ABE65_017225.
Step 2: Anthranilate => N-(5-Phospho-D-ribosyl)anthranilate. N-(5-Phospho-D-ribosyl)anthranilate + Diphosphate <=> Anthranilate + 5-Phospho-alpha-D-ribose 1-diphosphate (R01073, EC 2.4.2.18). Catalysed by anthranilate phosphoribosyltransferase: ABE65_013085.
Step 3: N-(5-Phospho-D-ribosyl)anthranilate <=> 1-(2-Carboxyphenylamino)-1-deoxy-D-ribulose 5-phosphate (R03509, EC 5.3.1.24). Catalysed by phosphoribosylanthranilate isomerase: ABE65_013075.
Step 4: 1-(2-Carboxyphenylamino)-1-deoxy-D-ribulose 5-phosphate => Indoleglycerol phosphate. 1-(2-Carboxyphenylamino)-1-deoxy-D-ribulose 5-phosphate <=> Indoleglycerol phosphate + CO2 + H2O (R03508, EC 4.1.1.48). Catalysed by indole-3-glycerol phosphate synthase: ABE65_013080.
Step 5: Indoleglycerol phosphate => L-Tryptophan. L-Serine + Indoleglycerol phosphate <=> L-Tryptophan + D-Glyceraldehyde 3-phosphate + H2O (R02722, EC 4.2.1.20). Catalysed by tryptophan synthase alpha chain: ABE65_013065; tryptophan synthase beta chain: ABE65_013070.

## Phenylalanine biosynthesis, chorismate => phenylpyruvate => phenylalanine (module M00024, partly present)
Step 1: Chorismate <=> Prephenate (R01715, EC 5.4.99.5). Catalysed by chorismate mutase: ABE65_014940; 3-deoxy-7-phosphoheptulonate synthase / chorismate mutase: ABE65_009690, ABE65_015755.
Step 2: Prephenate => Phenylpyruvate. Prephenate <=> Phenylpyruvate + H2O + CO2 (R01373, EC 4.2.1.51). Catalysed by prephenate dehydratase: ABE65_006035.
Step 3: Phenylpyruvate => L-Phenylalanine. L-Phenylalanine + 2-Oxoglutarate <=> Phenylpyruvate + L-Glutamate (R00694, EC 2.6.1.1, 2.6.1.9). Catalysed by aspartate aminotransferase: ABE65_012935; histidinol-phosphate aminotransferase: ABE65_013060.

## Tyrosine biosynthesis, chorismate => HPP => tyrosine (module M00025, partly present)
Step 1: Chorismate => Prephenate. Reaction R01715 (ABE65_014940, ABE65_009690, ABE65_015755), as in step 1 of module M00024.
Step 2: Prephenate => 3-(4-Hydroxyphenyl)pyruvate. Prephenate + NAD+ <=> 3-(4-Hydroxyphenyl)pyruvate + CO2 + NADH + H+ (R01728, EC 1.3.1.12). Catalysed by prephenate dehydrogenase: ABE65_009705.
Step 3: 3-(4-Hydroxyphenyl)pyruvate => L-Tyrosine. L-Tyrosine + 2-Oxoglutarate <=> 3-(4-Hydroxyphenyl)pyruvate + L-Glutamate (R00734, EC 2.6.1.1, 2.6.1.9). Catalysed by aspartate aminotransferase: ABE65_012935; histidinol-phosphate aminotransferase: ABE65_013060.

## Isoleucine biosynthesis, pyruvate => 2-oxobutanoate (module M00535, partly present)
Step 1: Pyruvate => (R)-2-Methylmalate. Reaction R07399. No gene is listed for this step.
Step 2: (R)-2-Methylmalate => 2-Methylmaleate. (R)-2-Methylmalate <=> 2-Methylmaleate + H2O (R03896, EC 4.2.1.35). Catalysed by 3-isopropylmalate/(R)-2-methylmalate dehydratase large subunit: ABE65_015135; 3-isopropylmalate/(R)-2-methylmalate dehydratase small subunit: ABE65_015130.
Step 3: 2-Methylmaleate => D-erythro-3-Methylmalate. 2-Methylmaleate + H2O <=> D-erythro-3-Methylmalate (R03898, EC 4.2.1.35). Catalysed by 3-isopropylmalate/(R)-2-methylmalate dehydratase large subunit: ABE65_015135; 3-isopropylmalate/(R)-2-methylmalate dehydratase small subunit: ABE65_015130.
Step 4: D-erythro-3-Methylmalate => 2-Oxobutanoate. 2-Oxobutanoate + CO2 + NADH + H+ <=> D-erythro-3-Methylmalate + NAD+ (R00994, EC 1.1.1.85). Catalysed by 3-isopropylmalate dehydrogenase: ABE65_015140.

## Serine biosynthesis, glycerate-3P => serine (module M00020, partly present)
Step 1: 3-Phospho-D-glycerate <=> 3-Phosphonooxypyruvate. 3-Phospho-D-glycerate + NAD+ <=> 3-Phosphonooxypyruvate + NADH + H+ (R01513, EC 1.1.1.95). Catalysed by D-3-phosphoglycerate dehydrogenase / 2-oxoglutarate reductase: ABE65_013290.
Step 2: 3-Phosphonooxypyruvate <=> O-Phospho-L-serine. O-Phospho-L-serine + 2-Oxoglutarate <=> 3-Phosphonooxypyruvate + L-Glutamate (R04173, EC 2.6.1.52). Catalysed by phosphoserine aminotransferase: ABE65_003600.
Step 3: O-Phospho-L-serine => L-Serine. Reaction R00582. No gene is listed for this step.

## Formaldehyde assimilation, ribulose monophosphate pathway (module M00345, partly present)
Step 1: D-Ribulose 5-phosphate + Formaldehyde <=> D-arabino-Hex-3-ulose 6-phosphate. Reaction R05338. No gene is listed for this step.
Step 2: D-arabino-Hex-3-ulose 6-phosphate <=> D-Fructose 6-phosphate. Reaction R05339. No gene is listed for this step.
Step 3: D-Fructose 6-phosphate <=> D-Fructose 1,6-bisphosphate. ATP + D-Fructose 6-phosphate <=> ADP + D-Fructose 1,6-bisphosphate (R00756, EC 2.7.1.11). Catalysed by 6-phosphofructokinase 1: ABE65_015515.
Step 4: D-Fructose 1,6-bisphosphate <=> D-Glyceraldehyde 3-phosphate. D-Fructose 1,6-bisphosphate <=> Glycerone phosphate + D-Glyceraldehyde 3-phosphate (R01068, EC 4.1.2.13). Catalysed by fructose-bisphosphate aldolase, class II: ABE65_020240.

## Further reactions
* N-Acetyl-L-citrulline => L-Citrulline. N-Acetyl-L-citrulline + H2O <=> Acetate + L-Citrulline (R09107, EC 3.5.1.16). Catalysed by acetylornithine deacetylase: ABE65_009405.
* L-Threonine => 2-Oxobutanoate. L-Threonine <=> 2-Oxobutanoate + Ammonia (R00996, EC 4.3.1.19). Catalysed by threonine dehydratase: ABE65_015125.
* L-Arginine => L-Ornithine + Urea. L-Arginine + H2O <=> L-Ornithine + Urea (R00551, EC 3.5.3.1). Catalysed by arginase: ABE65_000870.
* L-Arogenate => L-Phenylalanine. L-Arogenate <=> L-Phenylalanine + H2O + CO2 (R00691, EC 4.2.1.51). Catalysed by prephenate dehydratase: ABE65_006035.
* D-Ribose 5-phosphate => 5-Phospho-alpha-D-ribose 1-diphosphate. ATP + D-Ribose 5-phosphate <=> AMP + 5-Phospho-alpha-D-ribose 1-diphosphate (R01049, EC 2.7.6.1). Catalysed by ribose-phosphate pyrophosphokinase: ABE65_000260.
* L-Aspartate 4-semialdehyde => L-2,4-Diaminobutanoate. L-Glutamate + L-Aspartate 4-semialdehyde <=> 2-Oxoglutarate + L-2,4-Diaminobutanoate (R06977, EC 2.6.1.76). Catalysed by diaminobutyrate-2-oxoglutarate transaminase: ABE65_004595.
* Pyruvate => Oxaloacetate. ATP + Pyruvate + HCO3- <=> ADP + Orthophosphate + Oxaloacetate (R00344, EC 6.4.1.1). Catalysed by pyruvate carboxylase: ABE65_007940.
* 3-Methyl-2-oxobutanoic acid => alpha-Isopropylmalate. alpha-Isopropylmalate + CoA <=> Acetyl-CoA + 3-Methyl-2-oxobutanoic acid + H2O (R01213, EC 2.3.3.13). Catalysed by 2-isopropylmalate synthase: ABE65_015145.
* alpha-Isopropylmalate => (2R,3S)-3-Isopropylmalate. (2R,3S)-3-Isopropylmalate <=> alpha-Isopropylmalate (R10170, EC 4.2.1.33). Catalysed by 3-isopropylmalate/(R)-2-methylmalate dehydratase large subunit: ABE65_015135; 3-isopropylmalate/(R)-2-methylmalate dehydratase small subunit: ABE65_015130.
* (2R,3S)-3-Isopropylmalate => 4-Methyl-2-oxopentanoate. (2R,3S)-3-Isopropylmalate + NAD+ <=> 4-Methyl-2-oxopentanoate + CO2 + NADH + H+ (R10052, EC 1.1.1.85). Catalysed by 3-isopropylmalate dehydrogenase: ABE65_015140.
* L-Aspartate <=> Oxaloacetate. L-Aspartate + 2-Oxoglutarate <=> Oxaloacetate + L-Glutamate (R00355, EC 2.6.1.1). Catalysed by aspartate aminotransferase: ABE65_012935.
* L-Aspartate => L-Asparagine. ATP + L-Aspartate + L-Glutamine + H2O <=> AMP + Diphosphate + L-Asparagine + L-Glutamate (R00578, EC 6.3.5.4). Catalysed by asparagine synthase (glutamine-hydrolysing): ABE65_007270, ABE65_016395.
* L-Glutamate => L-Glutamine. ATP + L-Glutamate + Ammonia <=> ADP + Orthophosphate + L-Glutamine (R00253, EC 6.3.1.2). Catalysed by glutamine synthetase: ABE65_009120.
* L-Glutamine => L-Glutamate. 2 L-Glutamate + NADP+ <=> L-Glutamine + 2-Oxoglutarate + NADPH + H+ (R00114, EC 1.4.1.13). Catalysed by glutamate synthase (NADPH) large chain: ABE65_009795; glutamate synthase (NADPH) small chain: ABE65_009800.
* L-Threonine <=> Glycine. L-Threonine <=> Glycine + Acetaldehyde (R00751, EC 4.1.2.48). Catalysed by threonine aldolase: ABE65_009540.
* Glycine <=> L-Serine. 5,10-Methylenetetrahydrofolate + Glycine + H2O <=> Tetrahydrofolate + L-Serine (R00945, EC 2.1.2.1). Catalysed by glycine hydroxymethyltransferase: ABE65_020085.
* L-Serine => Pyruvate. L-Serine <=> Pyruvate + Ammonia (R00220, EC 4.3.1.17, 4.3.1.19). Catalysed by L-serine dehydratase: ABE65_008435, ABE65_008440; threonine dehydratase: ABE65_015125.
* (S)-1-Pyrroline-5-carboxylate => L-Proline. L-Proline + NAD+ <=> (S)-1-Pyrroline-5-carboxylate + NADH + H+ (R01248, EC 1.5.1.2). Catalysed by pyrroline-5-carboxylate reductase: ABE65_009620, ABE65_013605, ABE65_020770.
* O-Phospho-L-serine => L-Cysteine. O-Phospho-L-serine + Hydrogen sulfide <=> L-Cysteine + Orthophosphate (R07274, EC 2.5.1.47). Catalysed by cysteine synthase: ABE65_000375, ABE65_015910.
* L-Histidinol => L-Histidine. L-Histidinol + 2 NAD+ + H2O <=> L-Histidine + 2 NADH + 2 H+ (R01158, EC 1.1.1.23). Catalysed by histidinol dehydrogenase: ABE65_017295.
* L-Leucine <=> 4-Methyl-2-oxopentanoate. L-Leucine + 2-Oxoglutarate <=> 4-Methyl-2-oxopentanoate + L-Glutamate (R01090, EC 2.6.1.42). Catalysed by branched-chain amino acid aminotransferase: ABE65_015170.

## Modules complete in this genome
* Valine/isoleucine biosynthesis, pyruvate => valine / 2-oxobutanoate => isoleucine (M00019)
* Cysteine biosynthesis, serine => cysteine (M00021)
* Shikimate pathway, phosphoenolpyruvate + erythrose-4P => chorismate (M00022)
* Histidine biosynthesis, PRPP => histidine (M00026)
* Ornithine biosynthesis, glutamate => ornithine (M00028)
* Citrate cycle, first carbon oxidation, oxaloacetate => 2-oxoglutarate (M00010)
* Glycolysis, core module involving three-carbon compounds (M00002)
* PRPP biosynthesis, ribose-5P => PRPP (M00005)
* Lysine biosynthesis, acetyl-DAP pathway, aspartate => lysine (M00525)
* Pentose phosphate pathway, non-oxidative phase, fructose-6P => ribose-5P (M00007)
* Proline biosynthesis, glutamate => proline (M00015)
* Threonine biosynthesis, aspartate => homoserine => threonine (M00018)
* Isoleucine biosynthesis, threonine => 2-oxobutanoate => isoleucine (M00570)
* Leucine biosynthesis, 2-oxoisovalerate => 2-oxoisocaproate (M00432)
* Cysteine biosynthesis, methionine => cysteine (M00609)
* Arginine biosynthesis, ornithine => arginine (M00844)
